One subsystem of AGORA2 Escherichia coli DH1, a genome-scale metabolic model of Escherichia coli DH1, version 2.01: 24 reactions and 38 genes.

reaction | equation | compartment | EC | gene rule | PMID
aconitase (half-reaction A, Citrate hydro-lyase) | Citrate <=> cis-Aconitate + H2O | cytosol | 4.2.1.3 | ECDH1ME8569_RS00600 or (ECDH1ME8569_RS06525 and ECDH1ME8569_RS06525) | -
aconitase (half-reaction B, Isocitrate hydro-lyase) | cis-Aconitate + H2O <=> Isocitrate | cytosol | 4.2.1.3 | ECDH1ME8569_RS00600 or (ECDH1ME8569_RS06525 and ECDH1ME8569_RS06525) | -
isocitrate dehydrogenase NAD irreversible | Isocitrate + NAD+ => 2-Oxoglutarate + CO2 + NADH | cytosol | - | - | -
2-oxoglutarate dehydrogenase | 2-Oxoglutarate + H+ + Thiamine diphosphate => 3-Carboxy-1-hydroxypropyl-ThPP + CO2 | cytosol | 1.2.4.2 | 536056.3.3070_12.peg or 536056.3.3071_11.peg or 536056.3.3684_13.peg | -
3-Carboxy-1-hydroxypropyl-ThPP:lipoamide | 3-Carboxy-1-hydroxypropyl-ThPP + lipoamide <=> S-Succinyldihydrolipoamide + Thiamine diphosphate | cytosol | 1.2.4.2 | 536056.3.3070_12.peg or 536056.3.3071_11.peg or 536056.3.3684_13.peg | -
Isocitrate Dehydrogenase (NADP) | Isocitrate + NADP+ => 2-Oxoglutarate + CO2 + NADPH | cytosol | 1.1.1.42 | 536056.3.2624_7.peg or 536056.3.2643_7.peg | -
Isocitrate lyase | Isocitrate => glyoxylate + Succinate | cytosol | 4.1.3.1 | 536056.3.4233_41.peg | -
succinate dehydrogenase | FAD + Succinate => FADH2 + Fumarate | cytosol | - | - | -
fumarate reductase | Fumarate + Menaquinol 8 => Menaquinone 8 + Succinate | cytosol | 1.3.99.1 | 536056.3.4074_23.peg or 536056.3.4075_24.peg or 536056.3.4076_26.peg | -
succinate dehydrogenase (irreversible) (menaquinone8) | Menaquinone 8 + Succinate => Fumarate + Menaquinol 8 | cytosol | - | 536056.3.3075_33.peg or 536056.3.3076_29.peg | -
fumarate reductase | 2-Demethylmenaquinol 8 + Fumarate => 2-Demethylmenaquinone 8 + Succinate | cytosol | 1.3.99.1 | 536056.3.4074_23.peg or 536056.3.4075_24.peg or 536056.3.4076_26.peg | -
succinate dehydrogenase (irreversible) | Ubiquinone-8 + Succinate => Fumarate + Ubiquinol-8 | cytosol | 1.3.5.2 | 536056.3.3075_33.peg or 536056.3.3076_29.peg | -
fumarate reductase | Fumarate + Ubiquinol-8 => Ubiquinone-8 + Succinate | cytosol | 1.3.99.1 | - | -
succinyl-CoA synthetase (ADP-forming) | ATP + CoA + Succinate <=> ADP + phosphate + Succinyl-CoA | cytosol | 6.2.1.5 | 536056.3.3068_20.peg or 536056.3.3069_21.peg | -
succinyl-CoA:enzyme N6-(dihydrolipoyl)lysine S-succinyltransferase, irreversible | dihydrolipoamide + Succinyl-CoA => S-Succinyldihydrolipoamide + CoA | cytosol | - | 536056.3.3070_12.peg or 536056.3.3071_11.peg or 536056.3.3684_13.peg | -
Fumarase | Fumarate + H2O <=> L-malate | cytosol | 4.2.1.2 | 536056.3.2142_34.peg or 536056.3.2143_36.peg or 536056.3.4091_36.peg or 536056.3.4109_35.peg | -
(S)-Malate:FAD oxidoreductase, irreversible | FAD + L-malate => FADH2 + Oxaloacetate | cytosol | - | ECDH1ME8569_RS11400 or WP_000758077.1 | -
Malate Dehydrogenase | L-malate + NAD+ <=> H+ + NADH + Oxaloacetate | cytosol | 1.1.1.299, 1.1.1.37 | 536056.3.491_38.peg | -
ITP oxaloacetate carboxy lyase adding ITP phosphoenolpyruvate forming, irreversible | ITP(3-) + Oxaloacetate => CO2 + IDP(3-) + Phosphoenolpyruvate | cytosol | - | ECDH1ME8569_RS18715 | -
Oxaloacetate synthase, reversible | Citrate + CoA + H+ <=> Acetyl-CoA + H2O + Oxaloacetate | cytosol | 2.3.3.1, 2.3.3.3, 4.1.3.7 | 536056.3.3077.peg | -
phosphoenolpyruvate carboxykinase | ATP + Oxaloacetate => ADP + CO2 + Phosphoenolpyruvate | cytosol | 4.1.1.49 | ECDH1ME8569_RS17455 | -
malic enzyme (NAD) | L-malate + NAD+ => CO2 + NADH + Pyruvate | cytosol | 1.1.1.38 | WP_000433476.1 or ECDH1ME8569_RS07600 | -
Citrate Lyase | Citrate => Acetate + Oxaloacetate | cytosol | 4.1.3.6 | ECDH1ME8569_RS03115 or (ECDH1ME8569_RS03110 or WP_000192242.1) or ECDH1ME8569_RS03120 | -
succinate dehyrdogenase | FADH2 + Ubiquinone-8 <=> FAD + Ubiquinol-8 | cytosol | 1.3.99.1 | ((ECDH1ME8569_RS03650 or WP_000775540.1 or ECDH1ME8569_RS21430) and (ECDH1ME8569_RS03655 or ECDH1ME8569_RS21425)) or ECDH1ME8569_RS03640 or ECDH1ME8569_RS03645 | -

Subsystem: Citric acid cycle